A KEGG organism pathway
Organism: Nostoc sp. NIES-3756 (Prokaryotes > Bacteria > Cyanobacteriota > Nostoc)
The steps and any description are KEGG's general ones. This genome's genes are matched to them by orthology.

## Interactions and regulation (reference wiring, genes placed by orthology)
Key: -> activation, -| inhibition, => induced expression, =| repressed expression, --- binding, -+- dissociation, ..> indirect effect, -/- lost interaction, ... state change.
Sulfate/Thiosulfate is linked to the complex of NOS3756_20500 [cysA] + NOS3756_14950 [cysW] + NOS3756_14940 [cysU] (relation type not given)
Nitrate/Nitrite/Cyanate is linked to the complex of nrtC/NOS3756_23670 [nrtC] + nrtB_1/NOS3756_23660 [nrtB]/NOS3756_37710 [nrtB] + NOS3756_02320 [nrtA]/NOS3756_23680 [nrtA] (relation type not given)

## Genes
NOS3756_14920: Thiosulphate-binding protein [K23163]
NOS3756_14930: Thiosulphate-binding protein [K23163]
NOS3756_28330: sulfate ABC transporter, periplasmic sulfate-binding protein [K23163]
NOS3756_14940: Sulfate ABC transporter, permease protein CysT [K02046]
NOS3756_14950: Sulfate ABC transporter, permease protein CysW [K02047]
NOS3756_20500: Sulphate transport system permease protein 1 [K02045; EC 7.3.2.3]
NOS3756_02320: Twin-arginine translocation pathway signal [K15576]
NOS3756_23680: Twin-arginine translocation pathway signal [K15576]
nrtB_1 (NOS3756_02330): nitrate transport permease protein NrtB [K15577]
NOS3756_23660: Nitrate transport permease [K15577]
NOS3756_37710: Nitrate transport permease [K15577]
nrtC (NOS3756_02340): nitrate transport ATP-binding protein NrtC [K15578; EC 7.3.2.4]
NOS3756_23670: Nitrate transport ATP-binding subunits [K15578; EC 7.3.2.4]

## Compounds on the reference map, across all species
Orthophosphate; L-Glutamate; D-Glucose; Heme; Manganese; Glycine; Zinc cation; L-Alanine; L-Lysine; L-Aspartate; Glutathione; Sulfate; L-Arginine; L-Glutamine; L-Serine; Copper; L-Ornithine; L-Phenylalanine; Urea; Nitrite; Sucrose; sn-Glycerol 3-phosphate; D-Fructose; Oligopeptide; Dipeptide; Choline; Glycerol; Biotin; D-Ribose; L-Leucine; Putrescine; L-Histidine; myo-Inositol; N-Acetyl-D-glucosamine; L-Proline; L-Amino acid; D-Mannose; Cobalt ion; D-Xylose; L-Valine; Cellobiose; L-Threonine; Maltose; Adenosine; Lactose; Nitrate; Taurine; Riboflavin; L-Arabinose; HCO3-; Nickel; Inosine; Uridine; Spermidine; Thiosulfate; Deoxyguanosine; D-Galacturonate; Lipopolysaccharide; Thiamine; Xylitol; Guanosine; Mannitol; L-Isoleucine; 5-Aminolevulinate; Pectate; Cytidine; Carnitine; L-Cystine; Raffinose; Erythritol; Deoxyuridine; Deoxyadenosine; Betaine; D-Sorbitol; D-Methionine; Phospholipid; Deoxycytidine; Choline sulfate; Cyclomaltodextrin; alpha,alpha-Trehalose; Orthophosphoric monoester; Hydroxyproline; Inositol 1-phosphate; 4-Trimethylammoniobutanoate; 4-Amino-5-hydroxymethyl-2-methylpyrimidine; Sodium cation; Cyanate; D-Allose; Phthalate; Xylobiose; Bacitracin; Chitobiose; Nopaline; D-Rhamnose; Xanthosine; Lipoprotein; Maltotriose; Maltodextrin; Oleandomycin; Isomaltotriose; Digalacturonate; 2-Aminoethylphosphonate; Galactose oligosaccharide; Methyl beta-D-galactoside; (E)-4-(Trimethylammonio)but-2-enoate; Octopine; Ciprofloxacin; Melibiose; Deoxyinosine; Vitamin B12; Fe(III)hydroxamate; Fe(III)dicitrate; Fe-enterobactin; Molybdate; Norfloxacin; Capsular polysaccharide; Lipo-oligosaccharide; Teichoic acid; Hemine; Sparfloxacin; Moxifloxacin; Polymyxin B; Colistin sulfate; Fe2+; Fe3+; Alkanesulfonate; Coelichelin; AI-2; Mannopine; Nickel(2+); N-Formyl-4-amino-5-aminomethyl-2-methylpyrimidine; alpha-1,5-L-Arabinobiose; alpha-1,5-L-Arabinotriose; alpha-1,5-L-Arabinotetraose; Aldotetraouronic acid; Tungstate; D-Galactofuranose; S-Methyl-L-cysteine; Maltotetraose

Name of this pathway: ABC transporters - Nostoc sp. NIES-3756
KEGG pathway non02010
Class: Environmental Information Processing > Membrane transport

The ATP-binding cassette (ABC) transporters form one of the largest known protein families, and are widespread in bacteria, archaea, and eukaryotes. They couple ATP hydrolysis to active transport of a wide variety of substrates such as ions, sugars, lipids, sterols, peptides, proteins, and drugs. The structure of a prokaryotic ABC transporter usually consists of three components; typically two integral membrane proteins each having six transmembrane segments, two peripheral proteins that bind and hydrolyze ATP, and a periplasmic (or lipoprotein) substrate-binding protein. Many of the genes for the three components form operons as in fact observed in many bacterial and archaeal genomes. On the other hand, in a typical eukaryotic ABC transporter, the membrane spanning protein and the ATP-binding protein are fused, forming a multi-domain protein with the membrane-spanning domain (MSD) and the nucleotide-binding domain (NBD).
